Respiration in Gea obscuriglobus UQM 2246
Subsystem of AGORA2 Gea obscuriglobus UQM 2246, a genome-scale metabolic model of Gea obscuriglobus UQM 2246, version 2.01. It holds 15 reactions and 15 genes.
Reactions are grouped by the subsystem they have in other AGORA2 strains.

reaction | equation | compartment | EC | gene rule | PMID
ATPS4pp: ATP synthase (four protons for one ATP), periplasmatic | ADP [cytoplasm] + 4 proton [periplasm] + hydrogenphosphate [cytoplasm] => ATP [cytoplasm] + Water [cytoplasm] + 3 proton [cytoplasm] | several | - | - | -
CYO1b: cytochrome-c oxidase (2 protons) | 2 Ferrocytochrome C + 2 proton + 0.5 O2 => 2 Ferricytochrome c + Water | cytoplasm | 1.9.3.1 | GEMOB_RS17530 or GEMOB_RS17535 or GEMOB_RS52495 or GEMOB_RS35115 or GEMOB_RS17540 or GEMOB_RS57135 | -
CYOO3pp: cytochrome-c oxidase (H+/e- = 2), periplasmatic | 2 Ferrocytochrome C [cytoplasm] + 6 proton [cytoplasm] + 0.5 O2 [cytoplasm] => 2 Ferricytochrome c [cytoplasm] + Water [cytoplasm] + 4 proton [periplasm] | several | - | - | -
CYTBDpp: cytochrome oxidase bd (ubiquinol-8: 2 protons), periplasmatic | 2 proton [cytoplasm] + 0.5 O2 [cytoplasm] + Ubiquinol-8 [cytoplasm] => Water [cytoplasm] + 2 proton [periplasm] + Ubiquinone-8 [cytoplasm] | several | - | - | -
FDH2pp: formate dehydrogenase (quinone-8: 2 protons), periplasmatic | Formate [cytoplasm] + 3 proton [cytoplasm] + Ubiquinone-8 [cytoplasm] => Carbon dioxide [cytoplasm] + 2 proton [periplasm] + Ubiquinol-8 [cytoplasm] | several | - | - | -
FRDO: frdo | Reduced ferredoxin + Nicotinamide adenine dinucleotide phosphate => Oxidized ferredoxin + proton + Nicotinamide adenine dinucleotide phosphate - reduced | cytoplasm | 1.18.1.2 | GEMOB_RS01215 | -
NADH5: NADH dehydrogenase (ubiquinone-8 ) | proton + Nicotinamide adenine dinucleotide - reduced + Ubiquinone-8 => Nicotinamide adenine dinucleotide + Ubiquinol-8 | cytoplasm | 1.6.5.3 | GEMOB_RS06340 or GEMOB_RS22685 | -
NADH6pp: NADH dehydrogenase (ubiquinone-8 & 3.5 protons), periplasmatic | 4.5 proton [cytoplasm] + Nicotinamide adenine dinucleotide - reduced [cytoplasm] + Ubiquinone-8 [cytoplasm] => 3.5 proton [periplasm] + Nicotinamide adenine dinucleotide [cytoplasm] + Ubiquinol-8 [cytoplasm] | several | - | - | -
NADH9: NADH dehydrogenase (demethylmenaquinone-8 & 0 protons) | 2-Demethylmenaquinone 8 + proton + Nicotinamide adenine dinucleotide - reduced => 2-Demethylmenaquinol 8 + Nicotinamide adenine dinucleotide | cytoplasm | 1.6.5.3 | GEMOB_RS22685 or GEMOB_RS06340 | -
NO3R1pp: Nitrate reductase (Ubiquinol-8), periplasmatic | 2 proton [cytoplasm] + Nitrate [cytoplasm] + Ubiquinol-8 [cytoplasm] => Water [cytoplasm] + 2 proton [periplasm] + Nitrite [cytoplasm] + Ubiquinone-8 [cytoplasm] | several | - | - | -
NTRIR2x: nitrite Reductase (NADH) | 5 proton + 3 Nicotinamide adenine dinucleotide - reduced + Nitrite => 2 Water + 3 Nicotinamide adenine dinucleotide + Ammonium | cytoplasm | 1.7.1.15 | (GEMOB_RS34175 or GEMOB_RS29490 or GEMOB_RS29505) and GEMOB_RS29500 and (GEMOB_RS09945 or GEMOB_RS29495) | -
NTRIR2y: Nitrite reductase (NADP) | 5 proton + 3 Nicotinamide adenine dinucleotide phosphate - reduced + Nitrite => 2 Water + 3 Nicotinamide adenine dinucleotide phosphate + Ammonium | cytoplasm | 1.7.1.4 | GEMOB_RS29505 or GEMOB_RS34175 or GEMOB_RS29490 or GEMOB_RS29495 or GEMOB_RS09945 | -
CYTBD2pp: cytochrome oxidase bd (menaquinol-8: 2 protons), periplasmatic | 2 proton [cytoplasm] + Menaquinol 8 [cytoplasm] + 0.5 O2 [cytoplasm] => Water [cytoplasm] + 2 proton [periplasm] + Menaquinone 8 [cytoplasm] | several | - | - | -
NADH10: NADH dehydrogenase (menaquinone-8 & 0 protons) | proton + Menaquinone 8 + Nicotinamide adenine dinucleotide - reduced => Menaquinol 8 + Nicotinamide adenine dinucleotide | cytoplasm | 1.6.5.3 | GEMOB_RS06340 or GEMOB_RS22685 | -
NO3R2pp: Nitrate reductase (Menaquinol-8), periplasmatic | 2 proton [cytoplasm] + Menaquinol 8 [cytoplasm] + Nitrate [cytoplasm] => Water [cytoplasm] + 2 proton [periplasm] + Menaquinone 8 [cytoplasm] + Nitrite [cytoplasm] | several | - | - | -